Methane metabolism in an organism or community that the file does not name
Subsystem of HOT1A3_RAST_annotation_gapfill_model_SEED_model (wosnat/HOT1A3-model), a genome-scale metabolic model of an organism or community that the file does not name. It holds 6 reactions and 5 genes.
The model file names no subsystems; reactions are grouped by the subsystem or pathway that their identifiers have in BiGG, VMH, KEGG or MetaCyc, so a group may be only a fragment of its pathway.

1. D-Xylulose-5-phosphate:formaldehyde glycolaldehydetransferase (rxn01048_c0), EC 2.2.1.3
   Formaldehyde + D-Xylulose5-phosphate ⇌ Glyceraldehyde3-phosphate + Glycerone  (cytosol_0)
   Genes: ACZ81_RS13000

2. D fructose 1 6 bisphosphate D glyceraldehyde 3 phosphate lyase glycerone phosphate forming (rxn00786_c0), EC 4.1.2.13
   D-fructose-1,6-bisphosphate ⇌ Glycerone-phosphate + Glyceraldehyde3-phosphate  (cytosol_0)
   Genes: ACZ81_RS03955

3. S-(hydroxymethyl)glutathione synthase (rxn04791_c0), EC 4.4.1.22
   GSH + Formaldehyde ⇌ S-(Hydroxymethyl)glutathione  (cytosol_0)
   Genes: unknown gene

4. S-(hydroxymethyl)glutathione dehydrogenase (rxn04792_c0), EC 1.-.-.-, 1.1.1.284
   NAD + S-(Hydroxymethyl)glutathione ⇌ NADH + H+ + S-Formylglutathione  (cytosol_0)
   Genes: ACZ81_RS15075

5. ATP:D-fructose-6-phosphate 1-phosphotransferase (rxn00545_c0), EC 2.7.1.11
   ATP + D-fructose-6-phosphate → ADP + H+ + D-fructose-1,6-bisphosphate  (cytosol_0)
   Genes: ACZ81_RS10020

6. D-Fructose-1,6-bisphosphate 1-phosphohydrolase (rxn00549_c0), EC 3.1.3.11
   H2O + D-fructose-1,6-bisphosphate → Phosphate + D-fructose-6-phosphate  (cytosol_0)
   Genes: ACZ81_RS00890

Genes: ACZ81_RS10020, ACZ81_RS00890, ACZ81_RS03955, ACZ81_RS15075, ACZ81_RS13000